modelKMX_Humantransferin (edkerk/pcSecYeastSpecies): Reactions with no subsystem (part 54 of 106)
Organism: an organism or community that the file does not name
17128 reactions and 738 genes.

12070. KLMA_10707 signal peptide recognition
   KLMA 10707 peptide => KLMA 10707 translocate 1  (cytoplasm)

12071. KLMA_10707 signal peptide recognition
   KLMA 10707 translocate 1 => KLMA 10707 translocate 2  (cytoplasm)

12072. Biding of KLMA_10707-SRPC-SRC to the translocator SEC61C SRCPC and SRC dissociation
   2 H2O + 2 GTP + KLMA 10707 translocate 2 => H+ + 2 phosphate + 2 GDP + KLMA 10707 translocate 3  (cytoplasm)

12073. Biding of KLMA_10707-SRPC-SRC to the translocator SEC61C alternative SRCPC and SRC dissociation
   2 H2O + 2 GTP + KLMA 10707 translocate 2 => H+ + 2 phosphate + 2 GDP + KLMA 10707 translocate 3  (cytoplasm)

12074. KLMA_10710 signal peptide recognition
   KLMA 10710 peptide => KLMA 10710 translocate 1  (cytoplasm)

12075. KLMA_10710 signal peptide recognition
   KLMA 10710 translocate 1 => KLMA 10710 translocate 2  (cytoplasm)

12076. Biding of KLMA_10710-SRPC-SRC to the translocator SEC61C SRCPC and SRC dissociation
   2 H2O + 2 GTP + KLMA 10710 translocate 2 => H+ + 2 phosphate + 2 GDP + KLMA 10710 translocate 3  (cytoplasm)

12077. Biding of KLMA_10710-SRPC-SRC to the translocator SEC61C alternative SRCPC and SRC dissociation
   2 H2O + 2 GTP + KLMA 10710 translocate 2 => H+ + 2 phosphate + 2 GDP + KLMA 10710 translocate 3  (cytoplasm)

12078. KLMA_10714 folding into c
   KLMA 10714 peptide => KLMA 10714 folding  (cytoplasm)

12079. KLMA_10714 Misfolding
   KLMA 10714 folding => KLMA 10714 misfolding  (cytoplasm)

12080. KLMA_10714 Misfolding
   KLMA 10714 misfolding => KLMA 10714 subunit  (cytoplasm)

12081. r_KLMA_10714_subunit_degradation
   412 ATP + 412 H2O + KLMA 10714 subunit => 412 H+ + 412 ADP + 412 phosphate + 19 L-glycine + 21 L-serine + 22 L-glutamate + 11 L-glutamine + 21 L-aspartate + 13 L-alanine + 16 L-asparagine + 14 L-arginine + 13 L-threonine + 8 L-cysteine + 3 L-tryptophan + 12 L-methionine + 28 L-leucine + 27 L-valine + 20 L-isoleucine + 15 L-lysine + 13 L-proline + 10 L-histidine + 13 L-phenylalanine + 19 L-tyrosine  (cytoplasm)

12082. KLMA_10717 signal peptide recognition
   KLMA 10717 peptide => KLMA 10717 translocate 1  (cytoplasm)

12083. KLMA_10717 signal peptide recognition
   KLMA 10717 translocate 1 => KLMA 10717 translocate 2  (cytoplasm)

12084. Biding of KLMA_10717-SRPC-SRC to the translocator SEC61C SRCPC and SRC dissociation
   2 H2O + 2 GTP + KLMA 10717 translocate 2 => H+ + 2 phosphate + 2 GDP + KLMA 10717 translocate 3  (cytoplasm)

12085. Biding of KLMA_10717-SRPC-SRC to the translocator SEC61C alternative SRCPC and SRC dissociation
   2 H2O + 2 GTP + KLMA 10717 translocate 2 => H+ + 2 phosphate + 2 GDP + KLMA 10717 translocate 3  (cytoplasm)

12086. KLMA_10731 folding into c
   KLMA 10731 peptide => KLMA 10731 folding  (cytoplasm)

12087. KLMA_10731 Misfolding
   KLMA 10731 folding => KLMA 10731 misfolding  (cytoplasm)

12088. KLMA_10731 Misfolding
   KLMA 10731 misfolding => KLMA 10731 subunit  (cytoplasm)

12089. r_KLMA_10731_subunit_degradation
   347 ATP + 347 H2O + KLMA 10731 subunit => 347 H+ + 347 ADP + 347 phosphate + 28 L-glycine + 15 L-serine + 21 L-glutamate + 6 L-glutamine + 17 L-aspartate + 24 L-alanine + 6 L-asparagine + 16 L-arginine + 13 L-threonine + 2 L-cysteine + 3 L-tryptophan + 6 L-methionine + 27 L-leucine + 21 L-valine + 15 L-isoleucine + 20 L-lysine + 6 L-proline + 5 L-histidine + 8 L-phenylalanine + 9 L-tyrosine  (cytoplasm)

12090. KLMA_10735 folding into c
   KLMA 10735 peptide => KLMA 10735 folding  (cytoplasm)

12091. KLMA_10735 Misfolding
   KLMA 10735 folding => KLMA 10735 misfolding  (cytoplasm)

12092. KLMA_10735 Misfolding
   KLMA 10735 misfolding => KLMA 10735 subunit  (cytoplasm)

12093. r_KLMA_10735_subunit_degradation
   282 ATP + 282 H2O + KLMA 10735 subunit => 282 H+ + 282 ADP + 282 phosphate + 17 L-glycine + 11 L-serine + 13 L-glutamate + 7 L-glutamine + 16 L-aspartate + 10 L-alanine + 5 L-asparagine + 14 L-arginine + 12 L-threonine + 5 L-cysteine + 6 L-methionine + 25 L-leucine + 13 L-valine + 19 L-isoleucine + 13 L-lysine + 10 L-proline + 3 L-histidine + 11 L-phenylalanine + 8 L-tyrosine  (cytoplasm)

12094. KLMA_10739 signal peptide recognition
   KLMA 10739 peptide => KLMA 10739 translocate 1  (cytoplasm)

12095. KLMA_10739 signal peptide recognition
   KLMA 10739 translocate 1 => KLMA 10739 translocate 2  (cytoplasm)

12096. Biding of KLMA_10739-SRPC-SRC to the translocator SEC61C SRCPC and SRC dissociation
   2 H2O + 2 GTP + KLMA 10739 translocate 2 => H+ + 2 phosphate + 2 GDP + KLMA 10739 translocate 3  (cytoplasm)

12097. Biding of KLMA_10739-SRPC-SRC to the translocator SEC61C alternative SRCPC and SRC dissociation
   2 H2O + 2 GTP + KLMA 10739 translocate 2 => H+ + 2 phosphate + 2 GDP + KLMA 10739 translocate 3  (cytoplasm)

12098. KLMA_10742 folding into c
   KLMA 10742 peptide => KLMA 10742 folding  (cytoplasm)

12099. KLMA_10742 Misfolding
   KLMA 10742 folding => KLMA 10742 misfolding  (cytoplasm)

12100. KLMA_10742 Misfolding
   KLMA 10742 misfolding => KLMA 10742 subunit  (cytoplasm)

12101. r_KLMA_10742_subunit_degradation
   659 ATP + 659 H2O + KLMA 10742 subunit => 659 H+ + 659 ADP + 659 phosphate + 43 L-glycine + 33 L-serine + 38 L-glutamate + 14 L-glutamine + 23 L-aspartate + 49 L-alanine + 28 L-asparagine + 17 L-arginine + 31 L-threonine + 3 L-cysteine + 4 L-tryptophan + 7 L-methionine + 37 L-leucine + 39 L-valine + 42 L-isoleucine + 37 L-lysine + 21 L-proline + 3 L-histidine + 22 L-phenylalanine + 17 L-tyrosine  (cytoplasm)

12102. KLMA_10747 folding into c
   KLMA 10747 peptide => KLMA 10747 folding  (cytoplasm)

12103. KLMA_10747 Misfolding
   KLMA 10747 folding => KLMA 10747 misfolding  (cytoplasm)

12104. KLMA_10747 Misfolding
   KLMA 10747 misfolding => KLMA 10747 subunit  (cytoplasm)

12105. r_KLMA_10747_subunit_degradation
   461 ATP + 461 H2O + KLMA 10747 subunit => 461 H+ + 461 ADP + 461 phosphate + 16 L-glycine + 25 L-serine + 33 L-glutamate + 13 L-glutamine + 19 L-aspartate + 23 L-alanine + 18 L-asparagine + 11 L-arginine + 15 L-threonine + 10 L-cysteine + 4 L-tryptophan + 5 L-methionine + 44 L-leucine + 23 L-valine + 16 L-isoleucine + 26 L-lysine + 16 L-proline + 8 L-histidine + 16 L-phenylalanine + 15 L-tyrosine  (cytoplasm)

12106. KLMA_10752 folding into c
   KLMA 10752 peptide => KLMA 10752 folding  (cytoplasm)

12107. KLMA_10752 Misfolding
   KLMA 10752 folding => KLMA 10752 misfolding  (cytoplasm)

12108. KLMA_10752 Misfolding
   KLMA 10752 misfolding => KLMA 10752 subunit  (cytoplasm)

12109. r_KLMA_10752_subunit_degradation
   404 ATP + 404 H2O + KLMA 10752 subunit => 404 H+ + 404 ADP + 404 phosphate + 15 L-glycine + 23 L-serine + 21 L-glutamate + 12 L-glutamine + 24 L-aspartate + 22 L-alanine + 14 L-asparagine + 11 L-arginine + 14 L-threonine + 2 L-cysteine + 2 L-tryptophan + 6 L-methionine + 39 L-leucine + 15 L-valine + 27 L-isoleucine + 24 L-lysine + 10 L-proline + 6 L-histidine + 12 L-phenylalanine + 13 L-tyrosine  (cytoplasm)

12110. KLMA_10762 signal peptide recognition
   KLMA 10762 peptide => KLMA 10762 translocate 1  (cytoplasm)

12111. KLMA_10762 signal peptide recognition
   KLMA 10762 translocate 1 => KLMA 10762 translocate 2  (cytoplasm)

12112. Biding of KLMA_10762-SRPC-SRC to the translocator SEC61C SRCPC and SRC dissociation
   2 H2O + 2 GTP + KLMA 10762 translocate 2 => H+ + 2 phosphate + 2 GDP + KLMA 10762 translocate 3  (cytoplasm)

12113. Biding of KLMA_10762-SRPC-SRC to the translocator SEC61C alternative SRCPC and SRC dissociation
   2 H2O + 2 GTP + KLMA 10762 translocate 2 => H+ + 2 phosphate + 2 GDP + KLMA 10762 translocate 3  (cytoplasm)

12114. KLMA_10763 folding into c
   KLMA 10763 peptide => KLMA 10763 folding  (cytoplasm)

12115. KLMA_10763 Misfolding
   KLMA 10763 folding => KLMA 10763 misfolding  (cytoplasm)

12116. KLMA_10763 Misfolding
   KLMA 10763 misfolding => KLMA 10763 subunit  (cytoplasm)

12117. r_KLMA_10763_subunit_degradation
   721 ATP + 721 H2O + KLMA 10763 subunit => 721 H+ + 721 ADP + 721 phosphate + 39 L-glycine + 43 L-serine + 39 L-glutamate + 15 L-glutamine + 27 L-aspartate + 47 L-alanine + 34 L-asparagine + 10 L-arginine + 39 L-threonine + 9 L-tryptophan + 11 L-methionine + 48 L-leucine + 35 L-valine + 32 L-isoleucine + 43 L-lysine + 15 L-proline + 19 L-histidine + 37 L-phenylalanine + 14 L-tyrosine  (cytoplasm)

12118. KLMA_10771 folding into c
   KLMA 10771 peptide => KLMA 10771 folding  (cytoplasm)

12119. KLMA_10771 Misfolding
   KLMA 10771 folding => KLMA 10771 misfolding  (cytoplasm)

12120. KLMA_10771 Misfolding
   KLMA 10771 misfolding => KLMA 10771 subunit  (cytoplasm)

12121. r_KLMA_10771_subunit_degradation
   510 ATP + 510 H2O + KLMA 10771 subunit => 510 H+ + 510 ADP + 510 phosphate + 25 L-glycine + 31 L-serine + 25 L-glutamate + 8 L-glutamine + 28 L-aspartate + 29 L-alanine + 23 L-asparagine + 18 L-arginine + 17 L-threonine + 8 L-cysteine + L-tryptophan + 7 L-methionine + 31 L-leucine + 35 L-valine + 33 L-isoleucine + 27 L-lysine + 10 L-proline + 11 L-histidine + 16 L-phenylalanine + 11 L-tyrosine  (cytoplasm)

12122. KLMA_10781 folding into c
   KLMA 10781 peptide => KLMA 10781 folding  (cytoplasm)

12123. KLMA_10781 Misfolding
   KLMA 10781 folding => KLMA 10781 misfolding  (cytoplasm)

12124. KLMA_10781 Misfolding
   KLMA 10781 misfolding => KLMA 10781 subunit  (cytoplasm)

12125. r_KLMA_10781_subunit_degradation
   501 ATP + 501 H2O + KLMA 10781 subunit => 501 H+ + 501 ADP + 501 phosphate + 18 L-glycine + 30 L-serine + 26 L-glutamate + 13 L-glutamine + 21 L-aspartate + 28 L-alanine + 22 L-asparagine + 16 L-arginine + 21 L-threonine + 8 L-cysteine + 5 L-tryptophan + 9 L-methionine + 41 L-leucine + 20 L-valine + 34 L-isoleucine + 20 L-lysine + 14 L-proline + 12 L-histidine + 17 L-phenylalanine + 12 L-tyrosine  (cytoplasm)

12126. KLMA_10782 signal peptide recognition
   KLMA 10782 peptide => KLMA 10782 translocate 1  (cytoplasm)

12127. KLMA_10782 signal peptide recognition
   KLMA 10782 translocate 1 => KLMA 10782 translocate 2  (cytoplasm)

12128. Biding of KLMA_10782-SRPC-SRC to the translocator SEC61C SRCPC and SRC dissociation
   2 H2O + 2 GTP + KLMA 10782 translocate 2 => H+ + 2 phosphate + 2 GDP + KLMA 10782 translocate 3  (cytoplasm)

12129. Biding of KLMA_10782-SRPC-SRC to the translocator SEC61C alternative SRCPC and SRC dissociation
   2 H2O + 2 GTP + KLMA 10782 translocate 2 => H+ + 2 phosphate + 2 GDP + KLMA 10782 translocate 3  (cytoplasm)

12130. KLMA_10783 folding into c
   KLMA 10783 peptide => KLMA 10783 folding  (cytoplasm)

12131. KLMA_10783 Misfolding
   KLMA 10783 folding => KLMA 10783 misfolding  (cytoplasm)

12132. KLMA_10783 Misfolding
   KLMA 10783 misfolding => KLMA 10783 subunit  (cytoplasm)

12133. r_KLMA_10783_subunit_degradation
   364 ATP + 364 H2O + KLMA 10783 subunit => 364 H+ + 364 ADP + 364 phosphate + 22 L-glycine + 18 L-serine + 16 L-glutamate + 10 L-glutamine + 10 L-aspartate + 28 L-alanine + 14 L-asparagine + 4 L-arginine + 19 L-threonine + 4 L-cysteine + 5 L-tryptophan + 7 L-methionine + 15 L-leucine + 32 L-valine + 13 L-isoleucine + 21 L-lysine + 13 L-proline + 5 L-histidine + 12 L-phenylalanine + 13 L-tyrosine  (cytoplasm)

12134. KLMA_10787_Post_translation_PSTA_sec_RAC_complex
   KLMA 10787 peptide => KLMA 10787 translocate 1  (cytoplasm)

12135. KLMA_10787_Post_translation_PSTA_sec_Ssa1_Ydj1_Snl1_complex
   ATP + H2O + KLMA 10787 translocate 1 => H+ + ADP + phosphate + KLMA 10787 translocate 2  (cytoplasm)

12136. KLMA_10787_Post_translation_PSTA_sec_SEC61SEC63C_complex
   KLMA 10787 translocate 2 => KLMA 10787 translocate 3  (cytoplasm)

12137. KLMA_10788 signal peptide recognition
   KLMA 10788 peptide => KLMA 10788 translocate 1  (cytoplasm)

12138. KLMA_10788 signal peptide recognition
   KLMA 10788 translocate 1 => KLMA 10788 translocate 2  (cytoplasm)

12139. Biding of KLMA_10788-SRPC-SRC to the translocator SEC61C SRCPC and SRC dissociation
   2 H2O + 2 GTP + KLMA 10788 translocate 2 => H+ + 2 phosphate + 2 GDP + KLMA 10788 translocate 3  (cytoplasm)

12140. Biding of KLMA_10788-SRPC-SRC to the translocator SEC61C alternative SRCPC and SRC dissociation
   2 H2O + 2 GTP + KLMA 10788 translocate 2 => H+ + 2 phosphate + 2 GDP + KLMA 10788 translocate 3  (cytoplasm)

12141. KLMA_10789_Post_translation_PSTA_sec_RAC_complex
   KLMA 10789 peptide => KLMA 10789 translocate 1  (cytoplasm)

12142. KLMA_10789_Post_translation_PSTA_sec_Ssa1_Ydj1_Snl1_complex
   ATP + H2O + KLMA 10789 translocate 1 => H+ + ADP + phosphate + KLMA 10789 translocate 2  (cytoplasm)

12143. KLMA_10789_Post_translation_PSTA_sec_SEC61SEC63C_complex
   KLMA 10789 translocate 2 => KLMA 10789 translocate 3  (cytoplasm)

12144. KLMA_10811 signal peptide recognition
   KLMA 10811 peptide => KLMA 10811 translocate 1  (cytoplasm)

12145. KLMA_10811 signal peptide recognition
   KLMA 10811 translocate 1 => KLMA 10811 translocate 2  (cytoplasm)

12146. Biding of KLMA_10811-SRPC-SRC to the translocator SEC61C SRCPC and SRC dissociation
   2 H2O + 2 GTP + KLMA 10811 translocate 2 => H+ + 2 phosphate + 2 GDP + KLMA 10811 translocate 3  (cytoplasm)

12147. Biding of KLMA_10811-SRPC-SRC to the translocator SEC61C alternative SRCPC and SRC dissociation
   2 H2O + 2 GTP + KLMA 10811 translocate 2 => H+ + 2 phosphate + 2 GDP + KLMA 10811 translocate 3  (cytoplasm)

12148. KLMA_10818 folding into c
   KLMA 10818 peptide => KLMA 10818 folding  (cytoplasm)

12149. KLMA_10818 Misfolding
   KLMA 10818 folding => KLMA 10818 misfolding  (cytoplasm)

12150. KLMA_10818 Misfolding
   KLMA 10818 misfolding => KLMA 10818 subunit  (cytoplasm)

12151. r_KLMA_10818_subunit_degradation
   273 ATP + 273 H2O + KLMA 10818 subunit => 273 H+ + 273 ADP + 273 phosphate + 8 L-glycine + 13 L-serine + 16 L-glutamate + 14 L-glutamine + 8 L-aspartate + 9 L-alanine + 15 L-asparagine + 6 L-arginine + 9 L-threonine + 4 L-cysteine + L-tryptophan + 6 L-methionine + 20 L-leucine + 13 L-valine + 15 L-isoleucine + 14 L-lysine + 14 L-proline + 5 L-histidine + 15 L-phenylalanine + 6 L-tyrosine  (cytoplasm)

12152. KLMA_10819 folding into c
   KLMA 10819 peptide => KLMA 10819 folding  (cytoplasm)

12153. KLMA_10819 Misfolding
   KLMA 10819 folding => KLMA 10819 misfolding  (cytoplasm)

12154. KLMA_10819 Misfolding
   KLMA 10819 misfolding => KLMA 10819 subunit  (cytoplasm)

12155. r_KLMA_10819_subunit_degradation
   574 ATP + 574 H2O + KLMA 10819 subunit => 574 H+ + 574 ADP + 574 phosphate + 28 L-glycine + 34 L-serine + 33 L-glutamate + 16 L-glutamine + 22 L-aspartate + 31 L-alanine + 20 L-asparagine + 14 L-arginine + 20 L-threonine + 7 L-cysteine + 8 L-tryptophan + 9 L-methionine + 41 L-leucine + 30 L-valine + 34 L-isoleucine + 30 L-lysine + 11 L-proline + 14 L-histidine + 21 L-phenylalanine + 20 L-tyrosine  (cytoplasm)

12156. KLMA_10831 signal peptide recognition
   KLMA 10831 peptide => KLMA 10831 translocate 1  (cytoplasm)

12157. KLMA_10831 signal peptide recognition
   KLMA 10831 translocate 1 => KLMA 10831 translocate 2  (cytoplasm)

12158. Biding of KLMA_10831-SRPC-SRC to the translocator SEC61C SRCPC and SRC dissociation
   2 H2O + 2 GTP + KLMA 10831 translocate 2 => H+ + 2 phosphate + 2 GDP + KLMA 10831 translocate 3  (cytoplasm)

12159. Biding of KLMA_10831-SRPC-SRC to the translocator SEC61C alternative SRCPC and SRC dissociation
   2 H2O + 2 GTP + KLMA 10831 translocate 2 => H+ + 2 phosphate + 2 GDP + KLMA 10831 translocate 3  (cytoplasm)

12160. KLMA_10832 folding into c
   KLMA 10832 peptide => KLMA 10832 folding  (cytoplasm)

12161. KLMA_10832 Misfolding
   KLMA 10832 folding => KLMA 10832 misfolding  (cytoplasm)

12162. KLMA_10832 Misfolding
   KLMA 10832 misfolding => KLMA 10832 subunit  (cytoplasm)

12163. r_KLMA_10832_subunit_degradation
   409 ATP + 409 H2O + KLMA 10832 subunit => 409 H+ + 409 ADP + 409 phosphate + 27 L-glycine + 22 L-serine + 20 L-glutamate + 11 L-glutamine + 15 L-aspartate + 20 L-alanine + 17 L-asparagine + 10 L-arginine + 15 L-threonine + 4 L-cysteine + 10 L-methionine + 28 L-leucine + 20 L-valine + 22 L-isoleucine + 23 L-lysine + 17 L-proline + 4 L-histidine + 19 L-phenylalanine + 12 L-tyrosine  (cytoplasm)

12164. KLMA_10834 signal peptide recognition
   KLMA 10834 peptide => KLMA 10834 translocate 1  (cytoplasm)

12165. KLMA_10834 signal peptide recognition
   KLMA 10834 translocate 1 => KLMA 10834 translocate 2  (cytoplasm)

12166. Biding of KLMA_10834-SRPC-SRC to the translocator SEC61C SRCPC and SRC dissociation
   2 H2O + 2 GTP + KLMA 10834 translocate 2 => H+ + 2 phosphate + 2 GDP + KLMA 10834 translocate 3  (cytoplasm)

12167. Biding of KLMA_10834-SRPC-SRC to the translocator SEC61C alternative SRCPC and SRC dissociation
   2 H2O + 2 GTP + KLMA 10834 translocate 2 => H+ + 2 phosphate + 2 GDP + KLMA 10834 translocate 3  (cytoplasm)

12168. KLMA_10836_Post_translation_PSTA_sec_RAC_complex
   KLMA 10836 peptide => KLMA 10836 translocate 1  (cytoplasm)

12169. KLMA_10836_Post_translation_PSTA_sec_Ssa1_Ydj1_Snl1_complex
   ATP + H2O + KLMA 10836 translocate 1 => H+ + ADP + phosphate + KLMA 10836 translocate 2  (cytoplasm)

12170. KLMA_10836_Post_translation_PSTA_sec_SEC61SEC63C_complex
   KLMA 10836 translocate 2 => KLMA 10836 translocate 3  (cytoplasm)

12171. KLMA_20004_Post_translation_PSTA_sec_RAC_complex
   KLMA 20004 peptide => KLMA 20004 translocate 1  (cytoplasm)

12172. KLMA_20004_Post_translation_PSTA_sec_Ssa1_Ydj1_Snl1_complex
   ATP + H2O + KLMA 20004 translocate 1 => H+ + ADP + phosphate + KLMA 20004 translocate 2  (cytoplasm)

12173. KLMA_20004_Post_translation_PSTA_sec_SEC61SEC63C_complex
   KLMA 20004 translocate 2 => KLMA 20004 translocate 3  (cytoplasm)

12174. KLMA_20008 signal peptide recognition
   KLMA 20008 peptide => KLMA 20008 translocate 1  (cytoplasm)

12175. KLMA_20008 signal peptide recognition
   KLMA 20008 translocate 1 => KLMA 20008 translocate 2  (cytoplasm)

12176. Biding of KLMA_20008-SRPC-SRC to the translocator SEC61C SRCPC and SRC dissociation
   2 H2O + 2 GTP + KLMA 20008 translocate 2 => H+ + 2 phosphate + 2 GDP + KLMA 20008 translocate 3  (cytoplasm)

12177. Biding of KLMA_20008-SRPC-SRC to the translocator SEC61C alternative SRCPC and SRC dissociation
   2 H2O + 2 GTP + KLMA 20008 translocate 2 => H+ + 2 phosphate + 2 GDP + KLMA 20008 translocate 3  (cytoplasm)

12178. KLMA_20009_Post_translation_PSTA_sec_RAC_complex
   KLMA 20009 peptide => KLMA 20009 translocate 1  (cytoplasm)

12179. KLMA_20009_Post_translation_PSTA_sec_Ssa1_Ydj1_Snl1_complex
   ATP + H2O + KLMA 20009 translocate 1 => H+ + ADP + phosphate + KLMA 20009 translocate 2  (cytoplasm)

12180. KLMA_20009_Post_translation_PSTA_sec_SEC61SEC63C_complex
   KLMA 20009 translocate 2 => KLMA 20009 translocate 3  (cytoplasm)

12181. KLMA_20023 folding into c
   KLMA 20023 peptide => KLMA 20023 folding  (cytoplasm)

12182. KLMA_20023 Misfolding
   KLMA 20023 folding => KLMA 20023 misfolding  (cytoplasm)

12183. KLMA_20023 Misfolding
   KLMA 20023 misfolding => KLMA 20023 subunit  (cytoplasm)

12184. r_KLMA_20023_subunit_degradation
   1147 ATP + 1147 H2O + KLMA 20023 subunit => 1147 H+ + 1147 ADP + 1147 phosphate + 48 L-glycine + 72 L-serine + 60 L-glutamate + 38 L-glutamine + 54 L-aspartate + 54 L-alanine + 43 L-asparagine + 38 L-arginine + 46 L-threonine + 11 L-cysteine + 20 L-tryptophan + 18 L-methionine + 87 L-leucine + 55 L-valine + 56 L-isoleucine + 68 L-lysine + 37 L-proline + 16 L-histidine + 31 L-phenylalanine + 32 L-tyrosine  (cytoplasm)

12185. KLMA_20033_Post_translation_PSTA_sec_RAC_complex
   KLMA 20033 peptide => KLMA 20033 translocate 1  (cytoplasm)

12186. KLMA_20033_Post_translation_PSTA_sec_Ssa1_Ydj1_Snl1_complex
   ATP + H2O + KLMA 20033 translocate 1 => H+ + ADP + phosphate + KLMA 20033 translocate 2  (cytoplasm)

12187. KLMA_20033_Post_translation_PSTA_sec_SEC61SEC63C_complex
   KLMA 20033 translocate 2 => KLMA 20033 translocate 3  (cytoplasm)

12188. KLMA_20042 folding into c
   KLMA 20042 peptide => KLMA 20042 folding  (cytoplasm)

12189. KLMA_20042 Misfolding
   KLMA 20042 folding => KLMA 20042 misfolding  (cytoplasm)

12190. KLMA_20042 Misfolding
   KLMA 20042 misfolding => KLMA 20042 subunit  (cytoplasm)

12191. r_KLMA_20042_subunit_degradation
   679 ATP + 679 H2O + KLMA 20042 subunit => 679 H+ + 679 ADP + 679 phosphate + 35 L-glycine + 34 L-serine + 33 L-glutamate + 16 L-glutamine + 34 L-aspartate + 38 L-alanine + 25 L-asparagine + 27 L-arginine + 30 L-threonine + 4 L-cysteine + 5 L-tryptophan + 12 L-methionine + 44 L-leucine + 40 L-valine + 31 L-isoleucine + 29 L-lysine + 34 L-proline + 17 L-histidine + 21 L-phenylalanine + 15 L-tyrosine  (cytoplasm)

12192. KLMA_20046 folding into c
   KLMA 20046 peptide => KLMA 20046 folding  (cytoplasm)

12193. KLMA_20046 Misfolding
   KLMA 20046 folding => KLMA 20046 misfolding  (cytoplasm)

12194. KLMA_20046 Misfolding
   KLMA 20046 misfolding => KLMA 20046 subunit  (cytoplasm)

12195. r_KLMA_20046_subunit_degradation
   921 ATP + 921 H2O + KLMA 20046 subunit => 921 H+ + 921 ADP + 921 phosphate + 70 L-glycine + 47 L-serine + 48 L-glutamate + 30 L-glutamine + 37 L-aspartate + 62 L-alanine + 22 L-asparagine + 31 L-arginine + 38 L-threonine + 5 L-cysteine + 5 L-tryptophan + 12 L-methionine + 62 L-leucine + 62 L-valine + 40 L-isoleucine + 42 L-lysine + 31 L-proline + 19 L-histidine + 28 L-phenylalanine + 19 L-tyrosine  (cytoplasm)

12196. KLMA_20048_Post_translation_PSTA_sec_RAC_complex
   KLMA 20048 peptide => KLMA 20048 translocate 1  (cytoplasm)

12197. KLMA_20048_Post_translation_PSTA_sec_Ssa1_Ydj1_Snl1_complex
   ATP + H2O + KLMA 20048 translocate 1 => H+ + ADP + phosphate + KLMA 20048 translocate 2  (cytoplasm)

12198. KLMA_20048_Post_translation_PSTA_sec_SEC61SEC63C_complex
   KLMA 20048 translocate 2 => KLMA 20048 translocate 3  (cytoplasm)

12199. KLMA_20050 folding into c
   KLMA 20050 peptide => KLMA 20050 folding  (cytoplasm)

12200. KLMA_20050 Misfolding
   KLMA 20050 folding => KLMA 20050 misfolding  (cytoplasm)

12201. KLMA_20050 Misfolding
   KLMA 20050 misfolding => KLMA 20050 subunit  (cytoplasm)

12202. r_KLMA_20050_subunit_degradation
   447 ATP + 447 H2O + KLMA 20050 subunit => 447 H+ + 447 ADP + 447 phosphate + 18 L-glycine + 22 L-serine + 29 L-glutamate + 18 L-glutamine + 29 L-aspartate + 17 L-alanine + 17 L-asparagine + 15 L-arginine + 10 L-threonine + 3 L-cysteine + 5 L-tryptophan + 12 L-methionine + 25 L-leucine + 11 L-valine + 21 L-isoleucine + 32 L-lysine + 12 L-proline + 14 L-histidine + 15 L-phenylalanine + 20 L-tyrosine  (cytoplasm)

12203. KLMA_20074 folding into c
   KLMA 20074 peptide => KLMA 20074 folding  (cytoplasm)

12204. KLMA_20074 Misfolding
   KLMA 20074 folding => KLMA 20074 misfolding  (cytoplasm)

12205. KLMA_20074 Misfolding
   KLMA 20074 misfolding => KLMA 20074 subunit  (cytoplasm)

12206. r_KLMA_20074_subunit_degradation
   1470 ATP + 1470 H2O + KLMA 20074 subunit => 1470 H+ + 1470 ADP + 1470 phosphate + 68 L-glycine + 134 L-serine + 82 L-glutamate + 49 L-glutamine + 55 L-aspartate + 62 L-alanine + 60 L-asparagine + 50 L-arginine + 43 L-threonine + 11 L-cysteine + 13 L-tryptophan + 25 L-methionine + 95 L-leucine + 92 L-valine + 61 L-isoleucine + 61 L-lysine + 61 L-proline + 34 L-histidine + 50 L-phenylalanine + 26 L-tyrosine  (cytoplasm)

12207. KLMA_20085 signal peptide recognition
   KLMA 20085 peptide => KLMA 20085 translocate 1  (cytoplasm)

12208. KLMA_20085 signal peptide recognition
   KLMA 20085 translocate 1 => KLMA 20085 translocate 2  (cytoplasm)

12209. Biding of KLMA_20085-SRPC-SRC to the translocator SEC61C SRCPC and SRC dissociation
   2 H2O + 2 GTP + KLMA 20085 translocate 2 => H+ + 2 phosphate + 2 GDP + KLMA 20085 translocate 3  (cytoplasm)

12210. Biding of KLMA_20085-SRPC-SRC to the translocator SEC61C alternative SRCPC and SRC dissociation
   2 H2O + 2 GTP + KLMA 20085 translocate 2 => H+ + 2 phosphate + 2 GDP + KLMA 20085 translocate 3  (cytoplasm)

12211. KLMA_20086 folding into c
   KLMA 20086 peptide => KLMA 20086 folding  (cytoplasm)

12212. KLMA_20086 Misfolding
   KLMA 20086 folding => KLMA 20086 misfolding  (cytoplasm)

12213. KLMA_20086 Misfolding
   KLMA 20086 misfolding => KLMA 20086 subunit  (cytoplasm)

12214. r_KLMA_20086_subunit_degradation
   464 ATP + 464 H2O + KLMA 20086 subunit => 464 H+ + 464 ADP + 464 phosphate + 28 L-glycine + 22 L-serine + 16 L-glutamate + 11 L-glutamine + 22 L-aspartate + 26 L-alanine + 17 L-asparagine + 17 L-arginine + 27 L-threonine + 6 L-cysteine + 2 L-tryptophan + 8 L-methionine + 43 L-leucine + 21 L-valine + 25 L-isoleucine + 12 L-lysine + 28 L-proline + 6 L-histidine + 10 L-phenylalanine + 11 L-tyrosine  (cytoplasm)

12215. KLMA_20093 signal peptide recognition
   KLMA 20093 peptide => KLMA 20093 translocate 1  (cytoplasm)

12216. KLMA_20093 signal peptide recognition
   KLMA 20093 translocate 1 => KLMA 20093 translocate 2  (cytoplasm)

12217. Biding of KLMA_20093-SRPC-SRC to the translocator SEC61C SRCPC and SRC dissociation
   2 H2O + 2 GTP + KLMA 20093 translocate 2 => H+ + 2 phosphate + 2 GDP + KLMA 20093 translocate 3  (cytoplasm)

12218. Biding of KLMA_20093-SRPC-SRC to the translocator SEC61C alternative SRCPC and SRC dissociation
   2 H2O + 2 GTP + KLMA 20093 translocate 2 => H+ + 2 phosphate + 2 GDP + KLMA 20093 translocate 3  (cytoplasm)

12219. KLMA_20098 folding into c
   KLMA 20098 peptide => KLMA 20098 folding  (cytoplasm)

12220. KLMA_20098 Misfolding
   KLMA 20098 folding => KLMA 20098 misfolding  (cytoplasm)

12221. KLMA_20098 Misfolding
   KLMA 20098 misfolding => KLMA 20098 subunit  (cytoplasm)

12222. r_KLMA_20098_subunit_degradation
   338 ATP + 338 H2O + KLMA 20098 subunit => 338 H+ + 338 ADP + 338 phosphate + 12 L-glycine + 16 L-serine + 17 L-glutamate + 9 L-glutamine + 17 L-aspartate + 32 L-alanine + 10 L-asparagine + 11 L-arginine + 10 L-threonine + 6 L-tryptophan + 4 L-methionine + 29 L-leucine + 16 L-valine + 13 L-isoleucine + 25 L-lysine + 16 L-proline + 6 L-histidine + 5 L-phenylalanine + 7 L-tyrosine  (cytoplasm)

12223. KLMA_20099_Post_translation_PSTA_sec_RAC_complex
   KLMA 20099 peptide => KLMA 20099 translocate 1  (cytoplasm)

12224. KLMA_20099_Post_translation_PSTA_sec_Ssa1_Ydj1_Snl1_complex
   ATP + H2O + KLMA 20099 translocate 1 => H+ + ADP + phosphate + KLMA 20099 translocate 2  (cytoplasm)

12225. KLMA_20099_Post_translation_PSTA_sec_SEC61SEC63C_complex
   KLMA 20099 translocate 2 => KLMA 20099 translocate 3  (cytoplasm)

12226. KLMA_20110 folding into c
   KLMA 20110 peptide => KLMA 20110 folding  (cytoplasm)

12227. KLMA_20110 Misfolding
   KLMA 20110 folding => KLMA 20110 misfolding  (cytoplasm)

12228. KLMA_20110 Misfolding
   KLMA 20110 misfolding => KLMA 20110 subunit  (cytoplasm)

12229. r_KLMA_20110_subunit_degradation
   1008 ATP + 1008 H2O + KLMA 20110 subunit => 1008 H+ + 1008 ADP + 1008 phosphate + 39 L-glycine + 60 L-serine + 65 L-glutamate + 36 L-glutamine + 51 L-aspartate + 37 L-alanine + 53 L-asparagine + 42 L-arginine + 37 L-threonine + 9 L-cysteine + L-tryptophan + 14 L-methionine + 89 L-leucine + 46 L-valine + 55 L-isoleucine + 53 L-lysine + 33 L-proline + 13 L-histidine + 22 L-phenylalanine + 22 L-tyrosine  (cytoplasm)

12230. KLMA_20114 signal peptide recognition
   KLMA 20114 peptide => KLMA 20114 translocate 1  (cytoplasm)

12231. KLMA_20114 signal peptide recognition
   KLMA 20114 translocate 1 => KLMA 20114 translocate 2  (cytoplasm)

12232. Biding of KLMA_20114-SRPC-SRC to the translocator SEC61C SRCPC and SRC dissociation
   2 H2O + 2 GTP + KLMA 20114 translocate 2 => H+ + 2 phosphate + 2 GDP + KLMA 20114 translocate 3  (cytoplasm)

12233. Biding of KLMA_20114-SRPC-SRC to the translocator SEC61C alternative SRCPC and SRC dissociation
   2 H2O + 2 GTP + KLMA 20114 translocate 2 => H+ + 2 phosphate + 2 GDP + KLMA 20114 translocate 3  (cytoplasm)

12234. KLMA_20129_Post_translation_PSTA_sec_RAC_complex
   KLMA 20129 peptide => KLMA 20129 translocate 1  (cytoplasm)

12235. KLMA_20129_Post_translation_PSTA_sec_Ssa1_Ydj1_Snl1_complex
   ATP + H2O + KLMA 20129 translocate 1 => H+ + ADP + phosphate + KLMA 20129 translocate 2  (cytoplasm)

12236. KLMA_20129_Post_translation_PSTA_sec_SEC61SEC63C_complex
   KLMA 20129 translocate 2 => KLMA 20129 translocate 3  (cytoplasm)

12237. KLMA_20151 signal peptide recognition
   KLMA 20151 peptide => KLMA 20151 translocate 1  (cytoplasm)

12238. KLMA_20151 signal peptide recognition
   KLMA 20151 translocate 1 => KLMA 20151 translocate 2  (cytoplasm)

12239. Biding of KLMA_20151-SRPC-SRC to the translocator SEC61C SRCPC and SRC dissociation
   2 H2O + 2 GTP + KLMA 20151 translocate 2 => H+ + 2 phosphate + 2 GDP + KLMA 20151 translocate 3  (cytoplasm)

12240. Biding of KLMA_20151-SRPC-SRC to the translocator SEC61C alternative SRCPC and SRC dissociation
   2 H2O + 2 GTP + KLMA 20151 translocate 2 => H+ + 2 phosphate + 2 GDP + KLMA 20151 translocate 3  (cytoplasm)

12241. KLMA_20153 folding into c
   KLMA 20153 peptide => KLMA 20153 folding  (cytoplasm)

12242. KLMA_20153 Misfolding
   KLMA 20153 folding => KLMA 20153 misfolding  (cytoplasm)

12243. KLMA_20153 Misfolding
   KLMA 20153 misfolding => KLMA 20153 subunit  (cytoplasm)

12244. r_KLMA_20153_subunit_degradation
   556 ATP + 556 H2O + KLMA 20153 subunit => 556 H+ + 556 ADP + 556 phosphate + 27 L-glycine + 35 L-serine + 18 L-glutamate + 20 L-glutamine + 26 L-aspartate + 21 L-alanine + 33 L-asparagine + 16 L-arginine + 18 L-threonine + 6 L-cysteine + 10 L-tryptophan + 14 L-methionine + 48 L-leucine + 34 L-valine + 21 L-isoleucine + 22 L-lysine + 21 L-proline + 7 L-histidine + 12 L-phenylalanine + 20 L-tyrosine  (cytoplasm)

12245. KLMA_20155 folding into c
   KLMA 20155 peptide => KLMA 20155 folding  (cytoplasm)

12246. KLMA_20155 Misfolding
   KLMA 20155 folding => KLMA 20155 misfolding  (cytoplasm)

12247. KLMA_20155 Misfolding
   KLMA 20155 misfolding => KLMA 20155 subunit  (cytoplasm)

12248. r_KLMA_20155_subunit_degradation
   917 ATP + 917 H2O + KLMA 20155 subunit => 917 H+ + 917 ADP + 917 phosphate + 45 L-glycine + 53 L-serine + 55 L-glutamate + 26 L-glutamine + 40 L-aspartate + 40 L-alanine + 32 L-asparagine + 36 L-arginine + 40 L-threonine + 16 L-cysteine + 3 L-tryptophan + 13 L-methionine + 79 L-leucine + 46 L-valine + 51 L-isoleucine + 42 L-lysine + 25 L-proline + 23 L-histidine + 25 L-phenylalanine + 17 L-tyrosine  (cytoplasm)

12249. KLMA_20165 folding into c
   KLMA 20165 peptide => KLMA 20165 folding  (cytoplasm)

12250. KLMA_20165 Misfolding
   KLMA 20165 folding => KLMA 20165 misfolding  (cytoplasm)

12251. KLMA_20165 Misfolding
   KLMA 20165 misfolding => KLMA 20165 subunit  (cytoplasm)

12252. r_KLMA_20165_subunit_degradation
   295 ATP + 295 H2O + KLMA 20165 subunit => 295 H+ + 295 ADP + 295 phosphate + 16 L-glycine + 12 L-serine + 15 L-glutamate + 9 L-glutamine + 18 L-aspartate + 14 L-alanine + 7 L-asparagine + 9 L-arginine + 10 L-threonine + 4 L-cysteine + 2 L-tryptophan + 9 L-methionine + 23 L-leucine + 13 L-valine + 14 L-isoleucine + 24 L-lysine + 16 L-proline + 5 L-histidine + 5 L-phenylalanine + 3 L-tyrosine  (cytoplasm)

12253. KLMA_20181 folding into c
   KLMA 20181 peptide => KLMA 20181 folding  (cytoplasm)

12254. KLMA_20181 Misfolding
   KLMA 20181 folding => KLMA 20181 misfolding  (cytoplasm)

12255. KLMA_20181 Misfolding
   KLMA 20181 misfolding => KLMA 20181 subunit  (cytoplasm)

12256. r_KLMA_20181_subunit_degradation
   479 ATP + 479 H2O + KLMA 20181 subunit => 479 H+ + 479 ADP + 479 phosphate + 30 L-glycine + 13 L-serine + 29 L-glutamate + 20 L-glutamine + 17 L-aspartate + 20 L-alanine + 14 L-asparagine + 20 L-arginine + 14 L-threonine + 8 L-cysteine + 8 L-tryptophan + 12 L-methionine + 35 L-leucine + 29 L-valine + 21 L-isoleucine + 20 L-lysine + 20 L-proline + 10 L-histidine + 20 L-phenylalanine + 10 L-tyrosine  (cytoplasm)

12257. KLMA_20193_Post_translation_PSTA_sec_RAC_complex
   KLMA 20193 peptide => KLMA 20193 translocate 1  (cytoplasm)

12258. KLMA_20193_Post_translation_PSTA_sec_Ssa1_Ydj1_Snl1_complex
   ATP + H2O + KLMA 20193 translocate 1 => H+ + ADP + phosphate + KLMA 20193 translocate 2  (cytoplasm)

12259. KLMA_20193_Post_translation_PSTA_sec_SEC61SEC63C_complex
   KLMA 20193 translocate 2 => KLMA 20193 translocate 3  (cytoplasm)

12260. KLMA_20202_Post_translation_PSTA_sec_RAC_complex
   KLMA 20202 peptide => KLMA 20202 translocate 1  (cytoplasm)

12261. KLMA_20202_Post_translation_PSTA_sec_Ssa1_Ydj1_Snl1_complex
   ATP + H2O + KLMA 20202 translocate 1 => H+ + ADP + phosphate + KLMA 20202 translocate 2  (cytoplasm)

12262. KLMA_20202_Post_translation_PSTA_sec_SEC61SEC63C_complex
   KLMA 20202 translocate 2 => KLMA 20202 translocate 3  (cytoplasm)

12263. KLMA_20208_Post_translation_PSTA_sec_RAC_complex
   KLMA 20208 peptide => KLMA 20208 translocate 1  (cytoplasm)

12264. KLMA_20208_Post_translation_PSTA_sec_Ssa1_Ydj1_Snl1_complex
   ATP + H2O + KLMA 20208 translocate 1 => H+ + ADP + phosphate + KLMA 20208 translocate 2  (cytoplasm)

12265. KLMA_20208_Post_translation_PSTA_sec_SEC61SEC63C_complex
   KLMA 20208 translocate 2 => KLMA 20208 translocate 3  (cytoplasm)

12266. KLMA_20220 folding into c
   KLMA 20220 peptide => KLMA 20220 folding  (cytoplasm)

12267. KLMA_20220 Misfolding
   KLMA 20220 folding => KLMA 20220 misfolding  (cytoplasm)

12268. KLMA_20220 Misfolding
   KLMA 20220 misfolding => KLMA 20220 subunit  (cytoplasm)

12269. r_KLMA_20220_subunit_degradation
   534 ATP + 534 H2O + KLMA 20220 subunit => 534 H+ + 534 ADP + 534 phosphate + 49 L-glycine + 26 L-serine + 25 L-glutamate + 16 L-glutamine + 16 L-aspartate + 42 L-alanine + 17 L-asparagine + 14 L-arginine + 21 L-threonine + 6 L-cysteine + 11 L-methionine + 38 L-leucine + 34 L-valine + 26 L-isoleucine + 30 L-lysine + 15 L-proline + 5 L-histidine + 13 L-phenylalanine + 8 L-tyrosine  (cytoplasm)

12270. KLMA_20221 signal peptide recognition
   KLMA 20221 peptide => KLMA 20221 translocate 1  (cytoplasm)

12271. KLMA_20221 signal peptide recognition
   KLMA 20221 translocate 1 => KLMA 20221 translocate 2  (cytoplasm)

12272. Biding of KLMA_20221-SRPC-SRC to the translocator SEC61C SRCPC and SRC dissociation
   2 H2O + 2 GTP + KLMA 20221 translocate 2 => H+ + 2 phosphate + 2 GDP + KLMA 20221 translocate 3  (cytoplasm)

12273. Biding of KLMA_20221-SRPC-SRC to the translocator SEC61C alternative SRCPC and SRC dissociation
   2 H2O + 2 GTP + KLMA 20221 translocate 2 => H+ + 2 phosphate + 2 GDP + KLMA 20221 translocate 3  (cytoplasm)

12274. KLMA_20246 folding into c
   KLMA 20246 peptide => KLMA 20246 folding  (cytoplasm)

12275. KLMA_20246 Misfolding
   KLMA 20246 folding => KLMA 20246 misfolding  (cytoplasm)

12276. KLMA_20246 Misfolding
   KLMA 20246 misfolding => KLMA 20246 subunit  (cytoplasm)

12277. r_KLMA_20246_subunit_degradation
   516 ATP + 516 H2O + KLMA 20246 subunit => 516 H+ + 516 ADP + 516 phosphate + 19 L-glycine + 36 L-serine + 31 L-glutamate + 15 L-glutamine + 23 L-aspartate + 30 L-alanine + 17 L-asparagine + 12 L-arginine + 31 L-threonine + 4 L-cysteine + 6 L-tryptophan + 7 L-methionine + 43 L-leucine + 20 L-valine + 17 L-isoleucine + 31 L-lysine + 17 L-proline + 7 L-histidine + 20 L-phenylalanine + 12 L-tyrosine  (cytoplasm)

12278. KLMA_20256 folding into c
   KLMA 20256 peptide => KLMA 20256 folding  (cytoplasm)

12279. KLMA_20256 Misfolding
   KLMA 20256 folding => KLMA 20256 misfolding  (cytoplasm)

12280. KLMA_20256 Misfolding
   KLMA 20256 misfolding => KLMA 20256 subunit  (cytoplasm)

12281. r_KLMA_20256_subunit_degradation
   1173 ATP + 1173 H2O + KLMA 20256 subunit => 1173 H+ + 1173 ADP + 1173 phosphate + 55 L-glycine + 54 L-serine + 65 L-glutamate + 44 L-glutamine + 60 L-aspartate + 53 L-alanine + 49 L-asparagine + 44 L-arginine + 45 L-threonine + 5 L-cysteine + 17 L-tryptophan + 15 L-methionine + 80 L-leucine + 53 L-valine + 70 L-isoleucine + 59 L-lysine + 36 L-proline + 23 L-histidine + 41 L-phenylalanine + 36 L-tyrosine  (cytoplasm)

12282. KLMA_20258_Post_translation_PSTA_sec_RAC_complex
   KLMA 20258 peptide => KLMA 20258 translocate 1  (cytoplasm)

12283. KLMA_20258_Post_translation_PSTA_sec_Ssa1_Ydj1_Snl1_complex
   ATP + H2O + KLMA 20258 translocate 1 => H+ + ADP + phosphate + KLMA 20258 translocate 2  (cytoplasm)

12284. KLMA_20258_Post_translation_PSTA_sec_SEC61SEC63C_complex
   KLMA 20258 translocate 2 => KLMA 20258 translocate 3  (cytoplasm)

12285. KLMA_20259 folding into c
   KLMA 20259 peptide => KLMA 20259 folding  (cytoplasm)

12286. KLMA_20259 Misfolding
   KLMA 20259 folding => KLMA 20259 misfolding  (cytoplasm)

12287. KLMA_20259 Misfolding
   KLMA 20259 misfolding => KLMA 20259 subunit  (cytoplasm)

12288. r_KLMA_20259_subunit_degradation
   646 ATP + 646 H2O + KLMA 20259 subunit => 646 H+ + 646 ADP + 646 phosphate + 37 L-glycine + 42 L-serine + 35 L-glutamate + 17 L-glutamine + 32 L-aspartate + 27 L-alanine + 13 L-asparagine + 17 L-arginine + 25 L-threonine + 5 L-cysteine + 8 L-tryptophan + 11 L-methionine + 38 L-leucine + 27 L-valine + 37 L-isoleucine + 36 L-lysine + 30 L-proline + 13 L-histidine + 28 L-phenylalanine + 20 L-tyrosine  (cytoplasm)

12289. KLMA_20262_Post_translation_PSTA_sec_RAC_complex
   KLMA 20262 peptide => KLMA 20262 translocate 1  (cytoplasm)

12290. KLMA_20262_Post_translation_PSTA_sec_Ssa1_Ydj1_Snl1_complex
   ATP + H2O + KLMA 20262 translocate 1 => H+ + ADP + phosphate + KLMA 20262 translocate 2  (cytoplasm)

12291. KLMA_20262_Post_translation_PSTA_sec_SEC61SEC63C_complex
   KLMA 20262 translocate 2 => KLMA 20262 translocate 3  (cytoplasm)

12292. KLMA_20272 signal peptide recognition
   KLMA 20272 peptide => KLMA 20272 translocate 1  (cytoplasm)

12293. KLMA_20272 signal peptide recognition
   KLMA 20272 translocate 1 => KLMA 20272 translocate 2  (cytoplasm)

12294. Biding of KLMA_20272-SRPC-SRC to the translocator SEC61C SRCPC and SRC dissociation
   2 H2O + 2 GTP + KLMA 20272 translocate 2 => H+ + 2 phosphate + 2 GDP + KLMA 20272 translocate 3  (cytoplasm)

12295. Biding of KLMA_20272-SRPC-SRC to the translocator SEC61C alternative SRCPC and SRC dissociation
   2 H2O + 2 GTP + KLMA 20272 translocate 2 => H+ + 2 phosphate + 2 GDP + KLMA 20272 translocate 3  (cytoplasm)

12296. KLMA_20276 folding into c
   KLMA 20276 peptide => KLMA 20276 folding  (cytoplasm)

12297. KLMA_20276 Misfolding
   KLMA 20276 folding => KLMA 20276 misfolding  (cytoplasm)

12298. KLMA_20276 Misfolding
   KLMA 20276 misfolding => KLMA 20276 subunit  (cytoplasm)